One subsystem of gapfilled_cpd00254_c0 (C-CoMP-STC/GEM-mit1002), a genome-scale metabolic model of an organism or community that the file does not name: 12 reactions and 17 genes.
The model file names no subsystems; reactions are grouped by the subsystem or pathway that their identifiers have in BiGG, VMH, KEGG or MetaCyc, so a group may be only a fragment of its pathway.

- FAD + H+ + Octanoyl-CoA <-> FADH2 + (2E)-Octenoyl-CoA in the cytosol. Octanoyl-CoA:oxygen 2-oxidoreductase (EC 1.3.3.6, 1.3.99.-, 1.3.99.13), encoded by 2137 or 2784 or 1683 or 2233 or 2818 or 81.
- NAD + (S)-3-Hydroxybutyryl-CoA <-> NADH + H+ + Acetoacetyl-CoA in the cytosol. (S)-3-Hydroxybutanoyl-CoA:NAD+ oxidoreductase (EC 1.1.1.211, 1.1.1.35), encoded by 1681 or 1248 or 555 or 1273 or 555 or 2174 or 1681 or 1248 or 2481.
- 2 Acetyl-CoA <-> CoA + Acetoacetyl-CoA in the cytosol. Acetyl-CoA:acetyl-CoA C-acetyltransferase (EC 2.3.1.9), encoded by 1607 or 1682 or 554 or 1247 or 1682.
- FAD + H+ + Lauroyl-CoA <-> FADH2 + (2E)-Dodecenoyl-CoA in the cytosol. Lauroyl-CoA:(acceptor) 2,3-oxidoreductase (EC 1.3.3.6, 1.3.99.-, 1.3.99.13), encoded by 2784 or 1683 or 2233 or 2818 or 81.
- FAD + H+ + Decanoyl-CoA <-> FADH2 + (2E)-Decenoyl-CoA in the cytosol. Decanoyl-CoA:(acceptor) 2,3-oxidoreductase (EC 1.3.3.6, 1.3.99.-, 1.3.99.13), encoded by 2137 or 2784 or 1683 or 2233 or 2818 or 81.
- FAD + H+ + Glutaryl-CoA -> CO2 + Crotonyl-CoA + FADH2 in the cytosol. Glutaryl-CoA:(acceptor) 2,3-oxidoreductase (decarboxylating) (EC 1.3.99.7), encoded by 2784 or 1683 or 2233 or 2818 or 81.
- Crotonyl-CoA + FADH2 -> FAD + H+ + Butyryl-CoA in the cytosol. Butanoyl-CoA:oxygen 2-oxidoreductase (EC 1.3.3.6, 1.3.8.1, 1.3.99.-), encoded by 2784 or 1683 or 2233 or 2818 or 81 or 702.
- (S)-3-Hydroxybutyryl-CoA <-> H2O + Crotonyl-CoA in the cytosol. (S)-3-Hydroxybutanoyl-CoA hydro-lyase (EC 4.2.1.-, 4.2.1.17, 4.2.1.55), encoded by 1273 or 555 or 2174 or 1681 or 1248 or 2481.
- FAD + H+ + Myristoyl-CoA <-> FADH2 + (2E)-Tetradecenoyl-CoA in the cytosol. Tetradecanoyl-CoA:(acceptor) 2,3-oxidoreductase (EC 1.3.3.6, 1.3.99.-, 1.3.99.13), encoded by 2137 or 2784 or 1683 or 2233 or 2818 or 81.
- (S)-3-Hydroxybutyryl-CoA <-> (R)-3-Hydroxybutanoyl-CoA in the cytosol. (S)-3-Hydroxybutanoyl-CoA 3-epimerase (EC 5.1.2.3), encoded by 1681 or 1248 or 555.
- FAD + H+ + Palmitoyl-CoA <-> FADH2 + (2E)-Hexadecenoyl-CoA in the cytosol. Palmitoyl-CoA:oxygen 2-oxidoreductase (EC 1.3.3.6, 1.3.8.9, 1.3.99.-), encoded by 2137 or 2784 or 1683 or 2233 or 2818 or 81.
- FAD + H+ + Hexanoyl-CoA <-> FADH2 + (2E)-Hexenoyl-CoA in the cytosol. Hexanoyl-CoA:(acceptor) 2,3-oxidoreductase (EC 1.3.3.6, 1.3.8.1, 1.3.99.-), encoded by 2137 or 2784 or 1683 or 2233 or 2818 or 81 or 702.

Subsystem: Fatty Acid Degradation